Organism: Caenorhabditis elegans
Category: Metabolite Pathway / Metabolic

## Reactions and transport
1. Ethanolamine + Adenosine triphosphate => Adenosine diphosphate + Hydrogen Ion + O-Phosphoethanolamine; catalyst: Putative choline kinase B3 (ckb-3); EC 2.7.1.82
2. Cytidine triphosphate + O-Phosphoethanolamine => CDP-Ethanolamine + Pyrophosphate; catalyst: Phosphocholine CYtidylylTransferase (pcyt-2.1); EC 2.7.7.14
3. DG(i-15:0/20:3(5Z,8Z,11Z)/0:0) + CDP-Ethanolamine => Cytidine monophosphate + PE(i-15:0/20:3(5Z,8Z,11Z)); catalyst: Choline/EthanolaminePhosphoTransferase (cept-1)
4. Transport: PE(i-15:0/20:3(5Z,8Z,11Z)) [Endoplasmic Reticulum Membrane] => PE(i-15:0/20:3(5Z,8Z,11Z)) [Mitochondrial Inner Membrane]
5. Transport: PS(i-15:0/20:3(5Z,8Z,11Z)) [Endoplasmic Reticulum Membrane] => PS(i-15:0/20:3(5Z,8Z,11Z)) [Mitochondrial Inner Membrane]
6. PS(i-15:0/20:3(5Z,8Z,11Z)) => PE(i-15:0/20:3(5Z,8Z,11Z)) + Carbon dioxide; catalyst: Phosphatidylserine decarboxylase proenzyme, mitochondrial (psd-1)
7. PC(i-15:0/20:3(5Z,8Z,11Z)) + L-Serine => PS(i-15:0/20:3(5Z,8Z,11Z)) + Choline; catalyst: PhosphatidylSerine SYnthase (pssy-1); EC 2.7.8.-
8. Choline + Adenosine triphosphate => Adenosine diphosphate + Phosphorylcholine; catalyst: Putative choline kinase B3 (ckb-3)
9. Cytidine triphosphate + Phosphorylcholine => CDP-Choline + Pyrophosphate; catalyst: Putative choline-phosphate cytidylyltransferase (pcyt-1); EC 2.7.7.15
10. DG(i-15:0/20:3(5Z,8Z,11Z)/0:0) + CDP-Choline => Cytidine monophosphate + Hydrogen Ion + PC(i-15:0/20:3(5Z,8Z,11Z)); catalyst: Choline/EthanolaminePhosphoTransferase (cept-1)

## Proteins
PhosphatidylSerine SYnthase (pssy-1, Q09643); Phosphocholine CYtidylylTransferase (pcyt-2.1, X5LPX5); Putative choline-phosphate cytidylyltransferase (pcyt-1, P49583); Phosphatidylserine decarboxylase proenzyme, mitochondrial (psd-1, Q10949); Choline/EthanolaminePhosphoTransferase (cept-1, G5EC09); Putative choline kinase B3 (ckb-3, P46560)

## Metabolites
Adenosine diphosphate; Adenosine triphosphate; CDP-Choline; CDP-Ethanolamine; Carbon dioxide; Choline; Cytidine monophosphate; Cytidine triphosphate; DG(i-15:0/20:3(5Z,8Z,11Z)/0:0); Ethanolamine; Hydrogen Ion; L-Serine; O-Phosphoethanolamine; PC(i-15:0/20:3(5Z,8Z,11Z)); PE(i-15:0/20:3(5Z,8Z,11Z)); PS(i-15:0/20:3(5Z,8Z,11Z)); Phosphorylcholine; Pyrophosphate

## Summary
Phosphatidylcholines (PC) are a class of phospholipids that incorporate a phosphocholine headgroup into a diacylglycerol backbone. They are the most abundant phospholipid in eukaryotic cell membranes and has both structural and signalling roles. In eukaryotes, there exist two phosphatidylcholine biosynthesis pathways: the Kennedy pathway and the methylation pathway. The Kennedy pathway begins with the direct phosphorylation of free choline into phosphocholine followed by conversion into CDP-choline and subsequently phosphatidylcholine. It is the major synthesis route in animals. In the visualization, all enzymes that are dark green in colour are membrane-localized. The first reaction of the Kennedy pathway involves the cytosol-localized enzyme choline/ethanolamine kinase catalyzing the conversion of choline into phosphocholine. Second, choline-phosphate cytidylyltransferase, localized to the endoplasmic reticulum membrane, catalyzes the conversion of phosphocholine to CDP-choline. Last, choline/ethanolaminephosphotransferase catalyzes phosphatidylcholine biosynthesis from CDP-choline. It requires either magnesium or manganese ions as cofactors. A parallel Kennedy pathway forms phosphatidylethanolamine from ethanolamine. Phosphatidylethanolamines (PE) are a class of phospholipids that incorporate a phosphoric acid headgroup into a diacylglycerol backbone. They are the second most abundant phospholipid in eukaryotic cell membranes, and contrary to phosphatidylcholine, they are concentrated with phosphatidylserine in the cell membrane's inner leaflet. Phosphatidylethanolamine is also synthesized from phosphatidylserine at the mitochondrial inner membrane by phosphatidylserine decarboxylase. Phosphatidylserine, itself, is synthesized using a base-exchange reaction with phosphatidylcholine. This reaction is catalyzed by phosphatidylserine synthase which is located in the endoplasmic reticulum membrane.

## References
PMID 28978773, PMID 26121959, PMID 9851916, PMID 12758145

Pathway: Phosphatidylcholine/Phosphatidylethanolamine Biosynthesis PC(i-15:0/20:3(5Z,8Z,11Z)) | PE(i-15:0/20:3(5Z,8Z,11Z)) (SMP0100150, PW101177)